Pyrimidine metabolism in Methyloversatilis universalis FAM5
Subsystem of EMBL GEMs Methyloversatilis universalis FAM5, a genome-scale metabolic model of Methyloversatilis universalis FAM5. It holds 3 reactions and 1 gene.
The model file names no subsystems; reactions are grouped by the subsystem or pathway that their identifiers have in BiGG, VMH, KEGG or MetaCyc, so a group may be only a fragment of its pathway.

reaction | equation | compartment | EC | gene rule | PMID
DCTPD2: DCTP deaminase | CTP + H+ + H2O → Ammonium + UTP | cytosol | 3.5.4.13 | WP_008063044.1 | -
ITCY: ITP:cytidine 5'-phosphotransferase | Cytidine + ITP → CMP + H+ + IDP | cytosol | 2.7.1.48 | - | -
URIK3: Uridine kinase (ITP:Uridine) | ITP + Uridine → H+ + IDP + UMP | cytosol | 2.7.1.48 | - | -